A KEGG organism pathway
Organism: Halomonas sp. 'Soap Lake #7' (Prokaryotes > Bacteria > other Gammaproteobacteria > Halomonas)
Genes are placed on KEGG's reference pathway by orthology. The organism may not use every step.
Only part of this genome's gene assignments is listed here.

## Reaction sequence 1
1) Pyruvate => (S)-2-Acetolactate. (S)-2-Acetolactate + CO2 <=> 2 Pyruvate (R00226, EC 2.2.1.6). Catalysed by acetolactate synthase I/II/III large subunit: B2G49_14665, B2G49_17140, B2G49_21140; acetolactate synthase I/III small subunit: B2G49_21145.
2) (S)-2-Acetolactate <=> 3-Hydroxy-3-methyl-2-oxobutanoic acid (R05071, EC 1.1.1.86). Catalysed by ketol-acid reductoisomerase: B2G49_21155.
3) 3-Hydroxy-3-methyl-2-oxobutanoic acid <=> (R)-2,3-Dihydroxy-3-methylbutanoate. (R)-2,3-Dihydroxy-3-methylbutanoate + NADP+ <=> 3-Hydroxy-3-methyl-2-oxobutanoic acid + NADPH + H+ (R04440, EC 1.1.1.86). Catalysed by ketol-acid reductoisomerase: B2G49_21155.
  Alternative to steps 2-3: (S)-2-Acetolactate => (R)-2,3-Dihydroxy-3-methylbutanoate. (R)-2,3-Dihydroxy-3-methylbutanoate + NADP+ <=> (S)-2-Acetolactate + NADPH + H+ (R04439, EC 1.1.1.86). Catalysed by ketol-acid reductoisomerase: B2G49_21155.
4) (R)-2,3-Dihydroxy-3-methylbutanoate => 3-Methyl-2-oxobutanoic acid. (R)-2,3-Dihydroxy-3-methylbutanoate <=> 3-Methyl-2-oxobutanoic acid + H2O (R04441, EC 4.2.1.9). Catalysed by dihydroxy-acid dehydratase: B2G49_10595, B2G49_11435.
5) 3-Methyl-2-oxobutanoic acid => L-Valine. L-Valine + 2-Oxoglutarate <=> 3-Methyl-2-oxobutanoic acid + L-Glutamate (R01214, EC 2.6.1.42). Catalysed by branched-chain amino acid aminotransferase: B2G49_13680.
6) New starting compound: 2-Oxobutanoate => (S)-2-Aceto-2-hydroxybutanoate. Pyruvate + 2-Oxobutanoate <=> (S)-2-Aceto-2-hydroxybutanoate + CO2 (R08648, EC 2.2.1.6). Catalysed by acetolactate synthase I/II/III large subunit: B2G49_14665, B2G49_17140, B2G49_21140; acetolactate synthase I/III small subunit: B2G49_21145.
7) (S)-2-Aceto-2-hydroxybutanoate <=> (R)-3-Hydroxy-3-methyl-2-oxopentanoate (R05069, EC 1.1.1.86). Catalysed by ketol-acid reductoisomerase: B2G49_21155.
8) (R)-3-Hydroxy-3-methyl-2-oxopentanoate <=> (R)-2,3-Dihydroxy-3-methylpentanoate. (R)-2,3-Dihydroxy-3-methylpentanoate + NADP+ <=> (R)-3-Hydroxy-3-methyl-2-oxopentanoate + NADPH + H+ (R05068, EC 1.1.1.86). Catalysed by ketol-acid reductoisomerase: B2G49_21155.
9) (R)-2,3-Dihydroxy-3-methylpentanoate => (S)-3-Methyl-2-oxopentanoic acid. (R)-2,3-Dihydroxy-3-methylpentanoate <=> (S)-3-Methyl-2-oxopentanoic acid + H2O (R05070, EC 4.2.1.9). Catalysed by dihydroxy-acid dehydratase: B2G49_10595, B2G49_11435.
10) (S)-3-Methyl-2-oxopentanoic acid => L-Isoleucine. L-Isoleucine + 2-Oxoglutarate <=> (S)-3-Methyl-2-oxopentanoic acid + L-Glutamate (R02199, EC 2.6.1.42). Catalysed by branched-chain amino acid aminotransferase: B2G49_13680.

## Reaction sequence 2
1) 3-Methyl-2-oxobutanoic acid + Acetyl-CoA => alpha-Isopropylmalate. alpha-Isopropylmalate + CoA <=> Acetyl-CoA + 3-Methyl-2-oxobutanoic acid + H2O (R01213, EC 2.3.3.13). Catalysed by 2-isopropylmalate synthase: B2G49_04870, B2G49_12575.
2) alpha-Isopropylmalate <=> (2R,3S)-3-Isopropylmalate. alpha-Isopropylmalate <=> 2-Isopropylmaleate + H2O (R03968, EC 4.2.1.33). Catalysed by 3-isopropylmalate/(R)-2-methylmalate dehydratase large subunit: B2G49_08395; 3-isopropylmalate/(R)-2-methylmalate dehydratase small subunit: B2G49_08390. Then: (2R,3S)-3-Isopropylmalate <=> 2-Isopropylmaleate + H2O (R04001, EC 4.2.1.33). Catalysed by 3-isopropylmalate/(R)-2-methylmalate dehydratase large subunit: B2G49_08395; 3-isopropylmalate/(R)-2-methylmalate dehydratase small subunit: B2G49_08390.
3) (2R,3S)-3-Isopropylmalate => 4-Methyl-2-oxopentanoate. (2R,3S)-3-Isopropylmalate + NAD+ <=> (2S)-2-Isopropyl-3-oxosuccinate + NADH + H+ (R04426, EC 1.1.1.85). Catalysed by 3-isopropylmalate dehydrogenase: B2G49_08385. Then: 4-Methyl-2-oxopentanoate + CO2 <=> (2S)-2-Isopropyl-3-oxosuccinate (R01652). Non-enzymatic.

## Reaction sequence 3 (genes listed for only part of it)
1) Pyruvate => (R)-2-Methylmalate. Reaction R07399.
2) (R)-2-Methylmalate => 2-Methylmaleate. (R)-2-Methylmalate <=> 2-Methylmaleate + H2O (R03896, EC 4.2.1.35). Catalysed by 3-isopropylmalate/(R)-2-methylmalate dehydratase large subunit: B2G49_08395; 3-isopropylmalate/(R)-2-methylmalate dehydratase small subunit: B2G49_08390.
3) 2-Methylmaleate => D-erythro-3-Methylmalate. 2-Methylmaleate + H2O <=> D-erythro-3-Methylmalate (R03898, EC 4.2.1.35). Catalysed by 3-isopropylmalate/(R)-2-methylmalate dehydratase large subunit: B2G49_08395; 3-isopropylmalate/(R)-2-methylmalate dehydratase small subunit: B2G49_08390.
4) D-erythro-3-Methylmalate => 2-Oxobutanoate. 2-Oxobutanoate + CO2 + NADH + H+ <=> D-erythro-3-Methylmalate + NAD+ (R00994, EC 1.1.1.85). Catalysed by 3-isopropylmalate dehydrogenase: B2G49_08385.

## Further reactions
  L-Threonine => 2-Oxobutanoate. L-Threonine <=> 2-Oxobutanoate + Ammonia (R00996, EC 4.3.1.19). Catalysed by threonine dehydratase: B2G49_15065, B2G49_19165.
  3-Methyl-2-oxobutanoic acid <=> L-Valine. L-Valine + Pyruvate <=> 3-Methyl-2-oxobutanoic acid + L-Alanine (R01215, EC 2.6.1.66). Catalysed by alanine-synthesizing transaminase: B2G49_03515.
  L-Leucine <=> 4-Methyl-2-oxopentanoate. L-Leucine + 2-Oxoglutarate <=> 4-Methyl-2-oxopentanoate + L-Glutamate (R01090, EC 2.6.1.42). Catalysed by branched-chain amino acid aminotransferase: B2G49_13680.

This pathway is Valine, leucine and isoleucine biosynthesis - Halomonas sp. 'Soap Lake #7'.
KEGG pathway haso00290
Class: Metabolism > Amino acid metabolism

## Modules complete in this genome
  Valine/isoleucine biosynthesis, pyruvate => valine / 2-oxobutanoate => isoleucine (M00019)
  Isoleucine biosynthesis, threonine => 2-oxobutanoate => isoleucine (M00570)
  Leucine biosynthesis, 2-oxoisovalerate => 2-oxoisocaproate (M00432)
